One subsystem of Path2Models BMID000000142676, a genome-scale metabolic model of Thermus oshimai JL-2: 10 reactions and 9 genes.
The model assigns no subsystems; reactions are grouped by the KEGG pathway of their KEGG reaction, so a group may be only a fragment of its pathway. Arrows are two-way because the pipeline did not curate directions.

reaction | equation | compartment | EC | gene rule | PMID
glycine oxidase | 2-iminoacetate <-> glycine | intracellular | 1.4.3.19 | THEOS_RS11375 | -
L-cysteine:[ThiI] sulfurtransferase | L-cysteine zwitterion + [Enzyme]-cysteine <-> L-alanine zwitterion + [Enzyme]-S-sulfanylcysteine | intracellular | 2.8.1.7 | THEOS_RS00445 or THEOS_RS08735 | -
R07461 | [Enzyme]-S-sulfanylcysteine + C15813 <-> C15814 | intracellular | - | thiI | -
ATP:4-amino-2-methyl-5-phosphomethylpyrimidine phosphotransferase | 2-Methyl-4-amino-5-hydroxymethylpyrimidine diphosphate + ADP <-> ATP + 4-amino-2-methyl-5-phosphonatomethylpyrimidine(2-) | intracellular | 2.7.4.7 | thiD | -
ATP:4-amino-5-hydroxymethyl-2-methylpyrimidine 5-phosphotransferase | H(+) + ADP + 4-amino-2-methyl-5-phosphonatomethylpyrimidine(2-) <-> ATP + 4-amino-5-hydroxymethyl-2-methylpyrimidine | intracellular | 2.7.1.49 | thiD | -
R03472 | 4-amino-5-hydroxymethyl-2-methylpyrimidine <-> 5-amino-1-(5-phosphonato-D-ribosyl)imidazol-3-ium | intracellular | - | thiC | -
2-methyl-4-amino-5-hydroxymethylpyrimidine-diphosphate:4-methyl-5-(2-phosphoethyl)-thiazole 2-methyl-4-aminopyridine-5-methenyltransferase | H(+) + 2-Methyl-4-amino-5-hydroxymethylpyrimidine diphosphate + 4-methyl-5-(2-phosphonatooxyethyl)thiazole(2-) <-> diphosphate(3-) + thiamine(1+) monophosphate(2-) | intracellular | 2.5.1.3 | thiE | -
ATP:thiamin-phosphate phosphotransferase | ATP + thiamine(1+) monophosphate(2-) <-> ADP + Thiamine diphosphate | intracellular | 2.7.4.16 | THEOS_RS03595 | -
Thiamin diphosphate phosphohydrolase | H2O + Thiamine diphosphate <-> H(+) + thiamine(1+) monophosphate(2-) + phosphate | intracellular | 3.6.1.15 | THEOS_RS03595 | -
1-Deoxy-D-xylulose-5-phosphate pyruvate-lyase (carboxylating) | H(+) + pyruvate + D-glyceraldehyde 3-phosphate <-> CO(2) + 1-deoxy-D-xylulose 5-phosphate(2-) | intracellular | 2.2.1.7 | dxs | -

Genes: THEOS_RS03595, THEOS_RS11375, thiI, THEOS_RS00445, THEOS_RS08735, thiC, thiD, thiE, dxs

Subsystem: Thiamine metabolism